2'-deoxy-alpha-D-ribose 1-phosphate degradation in Bacteroides caecimuris
Subsystem of I48 (AGStecher/OMM12-Resource), a genome-scale metabolic model of Bacteroides caecimuris. It holds 3 reactions and 2 genes.

1. D-Ribose 1,5-phosphomutase (rxn00778_c0), EC 5.4.2.2, 2.7.5.1
   Ribose 1-phosphate ⇌ ribose-5-phosphate  (cytosol)
   Genes: QQR16988_1

2. 2-deoxy-D-ribose-5-phosphate acetaldehyde-lyase (D-glyceraldehyde-3-phosphate-forming) (rxn00784_c0), EC 4.1.2.4
   deoxyribose-5-phosphate ⇌ Acetaldehyde + Glyceraldehyde3-phosphate  (cytosol)
   Genes: QQR18422_1

3. D-Ribose 1,5-phosphomutase (rxn15115_c0), EC 5.4.2.2, 2.7.5.1
   Ribose 1-phosphate ⇌ alpha-D-Ribose 5-phosphate  (cytosol)
   Genes: QQR16988_1

Genes: QQR16988_1, QQR18422_1